Folate Biosynthesis in Clostridium acetobutylicum ATCC 824
Subsystem of Clostridium acetobutylicum ATCC 824 SEED model (ModelSEED/ProjectNotebooks), a genome-scale metabolic model of Clostridium acetobutylicum ATCC 824. It holds 18 reactions and 9 genes.

1. 2'-Deoxyinosine-5'-triphosphate pyrophosphohydrolase (rxn02518), EC 3.6.1.19
   H2O + dITP → PPi + dIMP  (cytosol)
   Genes: peg.3337

2. Uridine triphosphate pyrophosphohydrolase (rxn00463), EC 3.6.1.8
   H2O + UTP → PPi + UMP  (cytosol)
   Genes: peg.3337

3. 2'-Deoxyguanosine 5'-triphosphate pyrophosphohydrolase (rxn01351), EC 3.6.1.19
   H2O + dGTP → PPi + dGMP  (cytosol)
   Genes: peg.3337

4. 5,10-Methylenetetrahydrofolate:glycine hydroxymethyltransferase (rxn00692), EC 2.1.2.1
   H2O + Glycine + 5-10-Methylenetetrahydrofolate ⇌ L-Serine + Tetrahydrofolate  (cytosol)
   Genes: peg.2410

5. Tetrahydrofolate:L-glutamate gamma-ligase (ADP-forming) (rxn00689), EC 6.3.2.17
   ATP + L-Glutamate + Tetrahydrofolate → ADP + Phosphate + H+ + THF-L-glutamate  (cytosol)
   Genes: peg.2542

6. 5,6,7,8-Tetrahydrofolate:NADP+ oxidoreductase (rxn00686), EC 1.5.1.3
   NADP + Tetrahydrofolate ⇌ NADPH + H+ + Dihydrofolate  (cytosol)
   Genes: peg.3134

7. Dihydrofolate:NADP+ oxidoreductase (rxn01602), EC 1.5.1.3
   NADP + Dihydrofolate ⇌ NADPH + H+ + Folate  (cytosol)
   Genes: peg.3134

8. Formate:tetrahydrofolate ligase (ADP-forming) (rxn00690), EC 3.5.4.9
   ATP + Formate + Tetrahydrofolate ⇌ ADP + Phosphate + 10-Formyltetrahydrofolate  (cytosol)
   Genes: peg.3326

9. XTP pyrophosphohydrolase (rxn01962), EC 3.6.1.19
   H2O + XTP → PPi + XMP  (cytosol)
   Genes: peg.3337

10. 5,10-methylenetetrahydrofolate:NADP+ oxidoreductase (rxn00907), EC 1.5.1.5
   NADP + 5-10-Methylenetetrahydrofolate ⇌ NADPH + 5-10-Methenyltetrahydrofolate  (cytosol)
   Genes: peg.2231

11. 2-Amino-4-hydroxy-6-(erythro-1,2,3-trihydroxypropyl) (rxn03167), EC 3.1.3.1
   3 H2O + 7,8-Dihydroneopterin 3'-triphosphate → 3 Phosphate + 3 H+ + Dihydroneopterin  (cytosol)
   Genes: peg.3056

12. 2-Amino-4-hydroxy-6-(D-erythro-1,2,3-trihydroxypropyl)-7,8- (rxn02504), EC 4.1.2.25
   Dihydroneopterin ⇌ Glycolaldehyde + 6-hydroxymethyl dihydropterin  (cytosol)
   Genes: peg.3058

13. 2-Amino-4-hydroxy-6-hydroxymethyl-7,8-dihydropteridine:4- (rxn02200), EC 2.5.1.15
   ABEE + 6-hydroxymethyl dihydropterin ⇌ H2O + Dihydropteroate  (cytosol)
   Genes: peg.3057

14. 7,8-dihydropteroate:L-glutamate ligase (ADP-forming) (rxn01603), EC 6.3.2.12
   ATP + L-Glutamate + Dihydropteroate → ADP + Phosphate + H+ + Dihydrofolate  (cytosol)
   Genes: peg.2542

15. ATP:2-amino-4-hydroxy-6-hydroxymethyl-7,8-dihydropteridine (rxn02503), EC 2.7.6.3
   ATP + 6-hydroxymethyl dihydropterin ⇌ AMP + 2-Amino-4-hydroxy-6-hydroxymethyl-7-8-dihydropteridinediphosphate  (cytosol)
   Genes: peg.3058

16. 2-Amino-4-hydroxy-6-hydroxymethyl-7,8-dihydropteridine- (rxn02201), EC 2.5.1.15
   ABEE + 2-Amino-4-hydroxy-6-hydroxymethyl-7-8-dihydropteridinediphosphate → PPi + Dihydropteroate  (cytosol)
   Genes: peg.3057

17. Guanosine 5'-triphosphate pyrophosphohydrolase (rxn00301), EC 3.6.1.8
   H2O + GTP → PPi + GMP  (cytosol)
   Genes: peg.3337

18. Inosine 5'-triphosphate pyrophosphohydrolase (rxn00514), EC 3.6.1.8
   H2O + ITP → PPi + IMP  (cytosol)
   Genes: peg.3337

Genes: peg.3337, peg.3057, peg.3058, peg.2410, peg.2231, peg.2542, peg.3056, peg.3134, peg.3326